Cardiolipin Biosynthesis CL(10:0/10:0/20:0/22:1(11Z)) (SMP0002826, PW003624)

Organism: Saccharomyces cerevisiae
Category: Metabolite Pathway / Metabolic

Summary
The biosynthesis of cardiolipin (CL) begins in the endoplasmic reticulum. Glycerone phosphate interacts with an NADPH resulting in the release of NADP and glycerol 3-phosphate. Glycerol 3-phosphate reacts with glycerol-3-phosphate O-acyltransferase resulting in the release of 1-acyl-sn-glycerol 3-phosphate (lysophosphatidic acid or LysoPA). The resulting compound reacts with an acyl-CoA via lysophosphatidate acyltransferase, resulting in the release of a phosphatidic acid (PA or 1,2-diacyl-sn-glycerol 3-phosphate). Phosphatidic acid is transported to the mitochondrial outer membrane. Once in, it gets transported into the mitochondrial inner membrane. The phosphatidic acid reacts with cytidine triphosphate through a phosphatidate cytidyltransferase resulting in the release of a CDP-diacylglycerol (CDP-DG). The resulting compound reacts with a glycerol 3-phosphate through a CDP-diacylglycerol-glycerol-3-phosphate 3-phosphatidyltransferase resulting in the release of cytidine monophosphate and phosphatidylglycerophosphate (PGP). PGP reacts with phosphatidylglycerophosphatase GEP4 resulting in the release of phosphatidylglycerol (PG). PG reacts with a CDP-DG through a cardiolipin synthase resulting in the release of CL and cytidine monophosphate. Cardiolipin remodelling begins with the removal of an acyl chain to form 1-monolysocardiolipin (1-MLCL) via the lipase Cld1p. This is followed by the enzyme Taz1p transferring an acyl chain from a phospholipid (e.g. phosphatidylcholine) to reform cardiolipin.

Reactions
1. Hydrogen Ion + Glycerone phosphate + NADPH => NADP + Glycerol 3-phosphate
2. (2E)-Hexadecenoyl-CoA + Glycerol 3-phosphate => Coenzyme A + 1-palmitoylglycerol 3-phosphate; catalysed by Glycerol-3-phosphate O-acyltransferase (GPT2, SCT1)
3. Palmityl-CoA + 1-palmitoylglycerol 3-phosphate => Coenzyme A + PA(10:0/10:0); catalysed by oleoyl-CoA: lysophosphatidate acyltransferase (LOA1, ALE1, TGL4, SLC1, TGL5)
4. Transport: PA(10:0/10:0) [Mitochondrial Outer Membrane] => PA(10:0/10:0) [Inner Membrane]; transporter: Ups1/Mdm35p heterodimer (UPS1, MDM35)
5. Transport: PA(10:0/10:0) [Endoplasmic Reticulum] => PA(10:0/10:0) [Mitochondrial Outer Membrane]; transporter: ERMES COMPLEX (MMM1, MDM12, MDM10, MDM34)
6. Cytidine triphosphate + Hydrogen Ion + PA(10:0/10:0) => CDP-DG(10:0/10:0) + Pyrophosphate; catalysed by Phosphatidate cytidylyltransferase (CDS1, TAM41); EC 2.7.7.41
7. CDP-DG(10:0/10:0) + Glycerol 3-phosphate => Cytidine monophosphate + PGP(10:0/10:0) + Hydrogen Ion; catalysed by CDP-diacylglycerol--glycerol-3-phosphate 3-phosphatidyltransferase (PGS1); EC 2.7.8.5
8. PGP(10:0/10:0) + Water => PG(10:0/10:0) + Phosphate; catalysed by Phosphatidylglycerophosphatase GEP4, mitochondrial (GEP4); EC 3.1.3.27
9. PG(10:0/10:0) + CDP-DG(16:0/16:0) => Cytidine monophosphate + Hydrogen Ion + CL(10:0/10:0/20:0/22:1(11Z)); catalysed by Cardiolipin synthase (CMP-forming) (CRD1); EC 2.7.8.41
10. CL(10:0/10:0/20:0/22:1(11Z)) => CL(10:0/10:0/20:0/22:1(11Z)) (the change is not specified)
11. CL(10:0/10:0/20:0/22:1(11Z)) => 1-MLCL(0:0/10:0/10:0/20:0); catalysed by lipase Cldp1 (CENPK1137D_3078)
12. 1-MLCL(0:0/10:0/10:0/20:0) => 2-MLCL(10:0/10:0/20:0/0:0)
13. 2-MLCL(10:0/10:0/20:0/0:0) => 2-MLCL(10:0/10:0/20:0/0:0) (the change is not specified)
14. 2-MLCL(10:0/10:0/20:0/0:0) => CL(10:0/10:0/20:0/22:1(11Z)); catalysed by transacylase Taz1p (CENPK1137D_1833)

Proteins
Glycerol-3-phosphate O-acyltransferase 2 (GPT2, P36148); Glycerol-3-phosphate O-acyltransferase 1 (SCT1, P32784); acyl-CoA:lyso-phospholipid acyltransferase (ALE1, Q08548); Probable 1-acyl-sn-glycerol-3-phosphate acyltransferase (SLC1, P33333); Lipase 4 (TGL4, P36165); Lysophosphatidic acid:oleoyl-CoA acyltransferase 1 (LOA1, Q06508); Lipase 5 (TGL5, Q12043); CDP-diacylglycerol--glycerol-3-phosphate 3-phosphatidyltransferase (PGS1, P25578); Phosphatidate cytidylyltransferase, mitochondrial (TAM41, P53230); Phosphatidylglycerophosphatase GEP4, mitochondrial (GEP4, P38812); Protein UPS1, mitochondrial (UPS1, Q05776); Mitochondrial distribution and morphology protein 34 (MDM34, P53083); Phosphatidate cytidylyltransferase (CDS1, P38221); Mitochondrial distribution and morphology protein 35 (MDM35, O60200); Maintenance of mitochondrial morphology protein 1 (MMM1, P41800); Mitochondrial distribution and morphology protein 10 (MDM10, P18409); Mitochondrial distribution and morphology protein 12 (MDM12, Q92328); Cardiolipin synthase (CMP-forming) (CRD1, Q07560); lipase Cldp1 (CENPK1137D_3078, N1P9W4); transacylase Taz1p (CENPK1137D_1833, N1NWI7)

Metabolites
(2E)-Hexadecenoyl-CoA; 1-MLCL(0:0/10:0/10:0/20:0); 1-palmitoylglycerol 3-phosphate; 2-MLCL(10:0/10:0/20:0/0:0); CDP-DG(10:0/10:0); CDP-DG(16:0/16:0); CL(10:0/10:0/20:0/22:1(11Z)); Coenzyme A; Cytidine monophosphate; Cytidine triphosphate; Glycerol 3-phosphate; Glycerone phosphate; Hydrogen Ion; NADP; NADPH; PA(10:0/10:0); PG(10:0/10:0); PGP(10:0/10:0); Palmityl-CoA; Phosphate; Pyrophosphate; Water

References
PMID 8196651, PMID 7961476, PMID 15210723, PMID 7476212, PMID 8789261, PMID 9169874, PMID 11544256, PMID 8196765, PMID 24374639, PMID 7608137, PMID 1332308, PMID 8972579, PMID 8203164